Pathway: Biosynthesis of nucleotide sugars - Streptococcus agalactiae NGBS061
KEGG pathway sage01250
Organism: Streptococcus agalactiae NGBS061 (Prokaryotes > Bacteria > Bacilli > Streptococcus)
The steps and any description are KEGG's general ones. This genome's genes are matched to them by orthology.
Class: Pathway map

UDP-MurNAc biosynthesis, Fru-6P => UDP-MurNAc (module M00995, complete in this genome):
(1) D-Fructose 6-phosphate => D-Glucosamine 6-phosphate. L-Glutamine + D-Fructose 6-phosphate <=> L-Glutamate + D-Glucosamine 6-phosphate (R00768, EC 2.6.1.16). Catalysed by glutamine---fructose-6-phosphate transaminase (isomerizing): EN72_05315.
(2) D-Glucosamine 6-phosphate => alpha-D-Glucosamine 1-phosphate. alpha-D-Glucosamine 1-phosphate <=> D-Glucosamine 6-phosphate (R02060, EC 5.4.2.10). Catalysed by phosphoglucosamine mutase: glmM (EN72_05170).
(3) alpha-D-Glucosamine 1-phosphate => N-Acetyl-alpha-D-glucosamine 1-phosphate. Acetyl-CoA + alpha-D-Glucosamine 1-phosphate <=> CoA + N-Acetyl-alpha-D-glucosamine 1-phosphate (R05332, EC 2.3.1.157). Catalysed by bifunctional UDP-N-acetylglucosamine pyrophosphorylase / glucosamine-1-phosphate N-acetyltransferase: glmU (EN72_08410).
(4) N-Acetyl-alpha-D-glucosamine 1-phosphate => UDP-N-acetyl-alpha-D-glucosamine. UTP + N-Acetyl-alpha-D-glucosamine 1-phosphate <=> Diphosphate + UDP-N-acetyl-alpha-D-glucosamine (R00416, EC 2.7.7.23). Catalysed by bifunctional UDP-N-acetylglucosamine pyrophosphorylase / glucosamine-1-phosphate N-acetyltransferase: glmU.
(5) UDP-N-acetyl-alpha-D-glucosamine => UDP-N-acetyl-3-(1-carboxyvinyl)-D-glucosamine. Phosphoenolpyruvate + UDP-N-acetyl-alpha-D-glucosamine <=> UDP-N-acetyl-3-(1-carboxyvinyl)-D-glucosamine + Orthophosphate (R00660, EC 2.5.1.7). Catalysed by UDP-N-acetylglucosamine 1-carboxyvinyltransferase: EN72_04950, EN72_05065.
(6) UDP-N-acetyl-3-(1-carboxyvinyl)-D-glucosamine => UDP-N-acetylmuramate. UDP-N-acetylmuramate + NAD+ <=> UDP-N-acetyl-3-(1-carboxyvinyl)-D-glucosamine + NADH + H+ (R03191, EC 1.3.1.98). Catalysed by UDP-N-acetylmuramate dehydrogenase: murB (EN72_06205). Alternatively: UDP-N-acetylmuramate + NADP+ <=> UDP-N-acetyl-3-(1-carboxyvinyl)-D-glucosamine + NADPH + H+ (R03192, EC 1.3.1.98). Catalysed by UDP-N-acetylmuramate dehydrogenase: murB.

dTDP-L-Rha biosynthesis, Glc-1P => dTDP-L-Rha (module M00793, complete in this genome):
(1) D-Glucose 1-phosphate => dTDP-glucose. dTTP + D-Glucose 1-phosphate <=> Diphosphate + dTDP-glucose (R02328, EC 2.7.7.24). Catalysed by glucose-1-phosphate thymidylyltransferase: EN72_06645.
(2) dTDP-glucose => dTDP-4-oxo-6-deoxy-D-glucose. dTDP-glucose <=> dTDP-4-oxo-6-deoxy-D-glucose + H2O (R06513, EC 4.2.1.46). Catalysed by dTDP-glucose 4,6-dehydratase: EN72_06635.
(3) dTDP-4-oxo-6-deoxy-D-glucose <=> dTDP-4-dehydro-beta-L-rhamnose (R06514, EC 5.1.3.13). Catalysed by dTDP-4-dehydrorhamnose 3,5-epimerase: EN72_06640.
(4) dTDP-4-dehydro-beta-L-rhamnose => dTDP-L-rhamnose. dTDP-L-rhamnose + NADP+ <=> dTDP-4-dehydro-beta-L-rhamnose + NADPH + H+ (R02777, EC 1.1.1.133). Catalysed by dTDP-4-dehydrorhamnose reductase: EN72_07890.

UDP-Glc biosynthesis, Glc => UDP-Glc (module M00549, complete in this genome):
(1) alpha-D-Glucose => alpha-D-Glucose 6-phosphate. ATP + alpha-D-Glucose <=> ADP + alpha-D-Glucose 6-phosphate (R01786, EC 2.7.1.2). Catalysed by glucokinase: EN72_02745.
(2) alpha-D-Glucose 6-phosphate => D-Glucose 1-phosphate. D-Glucose 1-phosphate <=> alpha-D-Glucose 6-phosphate (R00959, EC 5.4.2.2). Catalysed by phosphoglucomutase: EN72_02850, EN72_05955.
(3) D-Glucose 1-phosphate => UDP-glucose. UTP + D-Glucose 1-phosphate <=> Diphosphate + UDP-glucose (R00289, EC 2.7.7.9). Catalysed by UTP--glucose-1-phosphate uridylyltransferase: EN72_02395.

CMP-Neu5Ac biosynthesis, bacteria, UDP-GlcNAc => CMP-Neu5Ac (module M00922, complete in this genome):
(1) UDP-N-acetyl-alpha-D-glucosamine => N-Acetyl-D-mannosamine. UDP-N-acetyl-alpha-D-glucosamine + H2O <=> N-Acetyl-D-mannosamine + UDP (R00414, EC 3.2.1.183). Catalysed by UDP-N-acetylglucosamine 2-epimerase (hydrolysing): EN72_06450.
(2) N-Acetyl-D-mannosamine => N-Acetylneuraminate. N-Acetylneuraminate + Orthophosphate <=> N-Acetyl-D-mannosamine + Phosphoenolpyruvate + H2O (R01804, EC 2.5.1.56). Catalysed by N-acetylneuraminate synthase: EN72_06455.
(3) N-Acetylneuraminate <=> CMP-N-acetylneuraminate. CTP + N-Acetylneuraminate <=> Diphosphate + CMP-N-acetylneuraminate (R01117, EC 2.7.7.43). Catalysed by N-acylneuraminate cytidylyltransferase: EN72_06440.

Further reactions:
N-Acetyl-D-mannosamine 6-phosphate => N-Acetylneuraminate 9-phosphate. N-Acetylneuraminate 9-phosphate + Orthophosphate <=> N-Acetyl-D-mannosamine 6-phosphate + Phosphoenolpyruvate + H2O (R04435, EC 2.5.1.56). Catalysed by N-acetylneuraminate synthase: EN72_06455.
D-Fructose 6-phosphate <=> D-Mannose 6-phosphate. D-Mannose 6-phosphate <=> D-Fructose 6-phosphate (R00772, EC 5.3.1.8). Catalysed by mannose-6-phosphate isomerase: EN72_09115.
UDP-glucose <=> UDP-alpha-D-galactose (R00291, EC 5.1.3.2). Catalysed by UDP-glucose 4-epimerase: EN72_10090.
D-Glucose 1-phosphate => ADP-glucose. ATP + D-Glucose 1-phosphate <=> Diphosphate + ADP-glucose (R00948, EC 2.7.7.27). Catalysed by glucose-1-phosphate adenylyltransferase: glgC (EN72_05005), EN72_05010.
alpha-D-Glucose 6-phosphate <=> D-Fructose 6-phosphate (R13199, EC 5.3.1.9). Catalysed by glucose-6-phosphate isomerase: pgi (EN72_02375).
D-Fructose => D-Fructose 6-phosphate. ATP + D-Fructose <=> ADP + D-Fructose 6-phosphate (R00760, EC 2.7.1.4). Catalysed by fructokinase: EN72_09120.

Modules complete in this genome:
UDP-Glc biosynthesis, Glc => UDP-Glc (M00549)
dTDP-L-Rha biosynthesis, Glc-1P => dTDP-L-Rha (M00793)
CMP-Neu5Ac biosynthesis, bacteria, UDP-GlcNAc => CMP-Neu5Ac (M00922)
UDP-GlcNAc biosynthesis, prokaryotes, Fru-6P => UDP-GlcNAc (M00909)
UDP-MurNAc biosynthesis, Fru-6P => UDP-MurNAc (M00995)
